Cardiolipin Biosynthesis CL(i-12:0/a-21:0/i-14:0/a-21:0) (SMP0050561, PW051469)

Organism: Homo sapiens
Category: Disease

Description
Cardiolipin (CL) is an important component of the inner mitochondrial membrane where it constitutes about 20% of the total lipid composition. It is essential for the optimal function of numerous enzymes that are involved in mitochondrial energy metabolism. (Wikipedia) Cardiolipin biosynthesis occurs mainly in the mitochondria, but there also exists an alternative synthesis route for CDP-diacylglycerol that takes place in the endoplasmic reticulum. This second route may supplement this pathway. All membrane-localized enzymes are coloured dark green in the image. First, dihydroxyacetone phosphate (or glycerone phosphate) from glycolysis is used by the cytosolic enzyme glycerol-3-phosphate dehydrogenase [NAD(+)] to synthesize sn-glycerol 3-phosphate. Second, the mitochondrial outer membrane enzyme glycerol-3-phosphate acyltransferase esterifies an acyl-group to the sn-1 position of sn-glycerol 3-phosphate to form 1-acyl-sn-glycerol 3-phosphate (lysophosphatidic acid or LPA). Third, the enzyme 1-acyl-sn-glycerol-3-phosphate acyltransferase converts LPA into phosphatidic acid (PA or 1,2-diacyl-sn-glycerol 3-phosphate) by esterifying an acyl-group to the sn-2 position of the glycerol backbone. PA is then transferred to the inner mitochondrial membrane to continue cardiolipin synthesis. Fourth, magnesium-dependent phosphatidate cytidylyltransferase catalyzes the conversion of PA into CDP-diacylglycerol. Fifth, CDP-diacylglycerol--glycerol-3-phosphate 3-phosphatidyltransferase synthesizes phosphatidylglycerophosphate (PGP). Sixth, phosphatidylglycerophosphatase and protein-tyrosine phosphatase dephosphorylates PGP to form phosphatidylglycerol (PG). Last, cardiolipin synthase catalyzes the synthesis of cardiolipin by transferring a phosphatidyl group from a second CDP-diacylglycerol to PG. It requires a divalent metal cation cofactor. Newly synthesized cardiolipins undergo remodeling, a process carried out by the enzyme tafazzin. A mutated tafazzin gene disrupts this post-synthetic remodeling and causes Barth syndrome (BTHS), an X-linked human disease (PMID: 16973164). BTHS patients seem to lack acyl specificity and consequently, many potential cardiolipin species can exist (PMID: 16226238).

Proteins
Phosphatidate cytidylyltransferase 2 (CDS2, O95674); Cardiolipin synthase (CRLS1, Q9UJA2); CDP-diacylglycerol--glycerol-3-phosphate 3-phosphatidyltransferase, mitochondrial (PGS1, Q32NB8); Glycerol-3-phosphate acyltransferase 1, mitochondrial (GPAM, Q9HCL2); Glycerol-3-phosphate dehydrogenase [NAD(+)], cytoplasmic (GPD1, P21695); Phosphatidylglycerophosphatase and protein-tyrosine phosphatase 1 (PTPMT1, Q8WUK0); 1-acyl-sn-glycerol-3-phosphate acyltransferase epsilon (AGPAT5, Q9NUQ2)

Metabolites
Anteisoheneicosanoyl-CoA; CDP-DG(i-12:0/a-21:0); CDP-DG(i-14:0/a-21:0); CL(i-12:0/a-21:0/i-14:0/a-21:0); Coenzyme A; Cytidine monophosphate; Cytidine triphosphate; Dihydroxyacetone phosphate; Glycerol 3-phosphate; Hydrogen Ion; Isododecanoyl-CoA; LPA(i-12:0/0:0); NAD; NADH; PA(i-12:0/a-21:0); PG(i-12:0/a-21:0); PGP(i-12:0/a-21:0); Phosphate; Pyrophosphate; Water

Steps
1. NADH + Dihydroxyacetone phosphate + Hydrogen Ion => NAD + Glycerol 3-phosphate; enzyme: Glycerol-3-phosphate dehydrogenase [NAD(+)], cytoplasmic (GPD1)
2. Isododecanoyl-CoA + Glycerol 3-phosphate => Coenzyme A + LPA(i-12:0/0:0); enzyme: Glycerol-3-phosphate acyltransferase 1, mitochondrial (GPAM)
3. LPA(i-12:0/0:0) + Anteisoheneicosanoyl-CoA => Coenzyme A + PA(i-12:0/a-21:0); enzyme: 1-acyl-sn-glycerol-3-phosphate acyltransferase epsilon (AGPAT5)
4. Cytidine triphosphate + PA(i-12:0/a-21:0) => CDP-DG(i-12:0/a-21:0) + Pyrophosphate; enzyme: Phosphatidate cytidylyltransferase 2 (CDS2); EC 2.7.7.41
5. CDP-DG(i-12:0/a-21:0) + Glycerol 3-phosphate => Cytidine monophosphate + PGP(i-12:0/a-21:0); enzyme: CDP-diacylglycerol--glycerol-3-phosphate 3-phosphatidyltransferase, mitochondrial (PGS1); EC 2.7.8.5
6. Water + PGP(i-12:0/a-21:0) => Phosphate + PG(i-12:0/a-21:0); enzyme: Phosphatidylglycerophosphatase and protein-tyrosine phosphatase 1 (PTPMT1)
7. CDP-DG(i-14:0/a-21:0) + PG(i-12:0/a-21:0) => Cytidine monophosphate + CL(i-12:0/a-21:0/i-14:0/a-21:0); enzyme: Cardiolipin synthase (CRLS1)

Linked pathways
Glycolysis via Dihydroxyacetone phosphate

References
PMID 16678169, PMID 21173190, PMID 22409430, PMID 18238778, PMID 16460752, PMID 24549054, PMID 7772607, PMID 14702039, PMID 17974005